PHAs Metabolism in an organism or community that the file does not name
Subsystem of 795 (SBRG/Pseudomonas_putida_GEMs), a genome-scale metabolic model of an organism or community that the file does not name. It holds 126 reactions and 10 genes.
The model file names no subsystems; reactions are grouped by the subsystem or pathway that their identifiers have in BiGG, VMH, KEGG or MetaCyc, so a group may be only a fragment of its pathway.

reaction | equation | compartment | EC | gene rule | PMID
3 Hydroxyacyl ACPCoA Transacylase | (R)-3-Hydroxydecanoyl-[acyl-carrier protein] + CoA <=> Acyl carrier protein + (R)-Hydroxydecanoyl-CoA | cytosol | - | PP_1408 | -
3 Hydroxyacyl ACPCoA Transacylase | (R)-3-Hydroxydodecanoyl-[acyl-carrier protein] + CoA <=> Acyl carrier protein + (R)-3-Hydroxydodecanoyl-CoA | cytosol | - | PP_1408 | -
3 Hydroxyacyl ACPCoA Transacylase | (R)-3-hydroxy-cis-dodec-5-enoyl-[acyl-carrier protein] + CoA <=> Acyl carrier protein + (R)-Hydroxydodecanoyl-5-en-CoA | cytosol | - | PP_1408 | -
3 Hydroxyacyl ACPCoA Transacylase | (R)-3-Hydroxytetradecanoyl-[acyl-carrier protein] + CoA <=> Acyl carrier protein + (R)-3-hydroxytetradecanoyl-coa | cytosol | - | PP_1408 | -
3 Hydroxyacyl ACPCoA Transacylase | (R)-3-hydroxy-cis-myristol-7-eoyl-[acyl-carrier protein] + CoA <=> Acyl carrier protein + (R)-3-hydroxy-cis-myristol-7-eoyl-CoA | cytosol | - | PP_1408 | -
3 Hydroxyacyl ACPCoA Transacylase | (R)-3-Hydroxyhexanoyl-[acyl-carrier protein] + CoA <=> Acyl carrier protein + (R)-Hydroxyhexanoyl-CoA | cytosol | - | PP_1408 | -
3 Hydroxyacyl ACPCoA Transacylase | (R)-3-Hydroxyoctanoyl-[acyl-carrier protein] + CoA <=> Acyl carrier protein + (R)-Hydroxyoctanoyl-CoA | cytosol | - | PP_1408 | -
Poly 3 hydroxyalkanoate polymerase | Pre existent Polyhydroxyalkanoate granule + (R)-Hydroxyoctanoyl-CoA => C80 Medium chain length aliphatic Polyhydroxyalkanoate + CoA | cytosol | - | PP_5003 or PP_5005 | -
3 hydroxyacyl Coa dehydratase 3R 3 hydroxyoctanoyl CoA | (R)-Hydroxyoctanoyl-CoA <=> H2O + Trans-Oct-2-enoyl-CoA | cytosol | - | PP_4552 or PP_4817 | -
R hydroxy acyl CoA thioesterase C80 | (R)-Hydroxyoctanoyl-CoA + H2O => 3 hydroxyoctanoic acid + CoA + H+ | cytosol | - | PP_4762 | -
R 3 Hydroxyacid Acyl CoA Synthetase C80 | 3 hydroxyoctanoic acid + ATP + CoA => (R)-Hydroxyoctanoyl-CoA + AMP + Diphosphate | cytosol | 6.2.1.3 | PP_4549 or PP_4550 or PP_0763 | -
3R 3 Hydroxyacyl CoANADP oxidoreductase | 3-Oxooctanoyl-CoA + H+ + NADPH <=> (R)-Hydroxyoctanoyl-CoA + NADP+ | cytosol | 1.1.1.36 | PP_1914 | -
Poly 3 hydroxyalkanoate polymerase | Pre existent Polyhydroxyalkanoate granule + (R)-Hydroxyhexanoyl-CoA => C60 Medium chain length aliphatic Polyhydroxyalkanoate + CoA | cytosol | - | PP_5003 or PP_5005 | -
3 hydroxyacyl Coa dehydratase 3R 3 hydroxyhexanoyl CoA | (R)-Hydroxyhexanoyl-CoA <=> H2O + Trans-Hex-2-enoyl-CoA | cytosol | - | PP_4552 or PP_4817 | -
R hydroxy acyl CoA thioesterase C60 | (R)-Hydroxyhexanoyl-CoA + H2O => 3 hydroxyhexanoic acid + CoA + H+ | cytosol | - | PP_4762 | -
R 3 Hydroxyacid Acyl CoA Synthetase C60 | 3 hydroxyhexanoic acid + ATP + CoA => (R)-Hydroxyhexanoyl-CoA + AMP + Diphosphate | cytosol | 6.2.1.3 | PP_4549 or PP_4550 or PP_0763 | -
3R 3 Hydroxyacyl CoANADP oxidoreductase | 3-Oxohexanoyl-CoA + H+ + NADPH <=> (R)-Hydroxyhexanoyl-CoA + NADP+ | cytosol | 1.1.1.36 | PP_1914 | -
Poly 3 hydroxyalkanoate polymerase | Pre existent Polyhydroxyalkanoate granule + (R)-3-hydroxy-cis-myristol-7-eoyl-CoA => C141 Medium chain length Polyhydroxyalkanoate + CoA | cytosol | - | PP_5003 | -
3 hydroxyacyl Coa dehydratase 3R 3 hydroxy 7Z tetradecenyl CoA | (R)-3-hydroxy-cis-myristol-7-eoyl-CoA <=> H2O + Trans cis tetradeca 2 7 dienoyl CoA | cytosol | - | PP_4817 | -
R hydroxy acyl CoA thioesterase C141 | (R)-3-hydroxy-cis-myristol-7-eoyl-CoA + H2O => 3 hydroxy cis myristol 7 en + CoA + H+ | cytosol | - | PP_4762 | -
R 3 Hydroxyacid Acyl CoA Synthetase C141 | 3 hydroxy cis myristol 7 en + ATP + CoA => (R)-3-hydroxy-cis-myristol-7-eoyl-CoA + AMP + Diphosphate | cytosol | 6.2.1.3 | PP_4549 or PP_4550 or PP_0763 | -
R Hydroxyacyl CoANADP oxidoreductase | 3 oxo 7Z tetradecenyl CoA + H+ + NADPH <=> (R)-3-hydroxy-cis-myristol-7-eoyl-CoA + NADP+ | cytosol | 1.1.1.36 | PP_1914 | -
Poly 3 hydroxyalkanoate polymerase | Pre existent Polyhydroxyalkanoate granule + (R)-3-hydroxytetradecanoyl-coa => C140 Medium chain length Polylydroxyalkanoate + CoA | cytosol | - | PP_5003 | -
3 hydroxyacyl Coa dehydratase 3R 3 hydroxytetradecanoyl CoA | (R)-3-hydroxytetradecanoyl-coa <=> H2O + Trans-Tetradec-2-enoyl-CoA | cytosol | - | PP_4817 | -
R hydroxy acyl CoA thioesterase C140 | (R)-3-hydroxytetradecanoyl-coa + H2O => 3 Hydroxytetradecanoic acid + CoA + H+ | cytosol | - | PP_4762 | -
R 3 Hydroxyacid Acyl CoA Synthetase C140 | 3 Hydroxytetradecanoic acid + ATP + CoA => (R)-3-hydroxytetradecanoyl-coa + AMP + Diphosphate | cytosol | 6.2.1.3 | PP_4549 or PP_4550 or PP_0763 | -
3R 3 Hydroxyacyl CoANADP oxidoreductase | 3-Oxotetradecanoyl-CoA + H+ + NADPH <=> (R)-3-hydroxytetradecanoyl-coa + NADP+ | cytosol | 1.1.1.36 | PP_1914 | -
Poly 3 hydroxyalkanoate polymerase | Pre existent Polyhydroxyalkanoate granule + (R)-Hydroxydodecanoyl-5-en-CoA => C121 Medium chain length Polylydroxyalkanoate + CoA | cytosol | - | PP_5003 | -
3 hydroxyacyl Coa dehydratase 3R 3 hydroxy 5Z dodedecenyl CoA | (R)-Hydroxydodecanoyl-5-en-CoA <=> Trans cis dodedeca 2 5 dienoyl CoA + H2O | cytosol | - | PP_4817 | -
R hydroxy acyl CoA thioesterase C121 | (R)-Hydroxydodecanoyl-5-en-CoA + H2O => 3 Hydroxydodecanoic 5 en acid + CoA + H+ | cytosol | - | PP_4762 | -
R 3 Hydroxyacid Acyl CoA Synthetase C121 | 3 Hydroxydodecanoic 5 en acid + ATP + CoA => (R)-Hydroxydodecanoyl-5-en-CoA + AMP + Diphosphate | cytosol | 6.2.1.3 | PP_4549 or PP_4550 or PP_0763 | -
R Hydroxyacyl CoANADP oxidoreductase | 3 oxo 5Z dodedecenyl CoA + H+ + NADPH <=> (R)-Hydroxydodecanoyl-5-en-CoA + NADP+ | cytosol | 1.1.1.36 | PP_1914 | -
Poly 3 hydroxyalkanoate polymerase | Pre existent Polyhydroxyalkanoate granule + (R)-3-Hydroxydodecanoyl-CoA => C120 Medium chain length Polyhydroxyalkanoate + CoA | cytosol | - | PP_5003 | -
3 hydroxyacyl Coa dehydratase 3R 3 hydroxydodecanoyl CoA | (R)-3-Hydroxydodecanoyl-CoA <=> Trans-Dodec-2-enoyl-CoA + H2O | cytosol | - | PP_4817 | -
R hydroxy acyl CoA thioesterase C120 | (R)-3-Hydroxydodecanoyl-CoA + H2O => 3 Hydroxydodecanoic acid + CoA + H+ | cytosol | - | PP_4762 | -
R 3 Hydroxyacid Acyl CoA Synthetase C120 | 3 Hydroxydodecanoic acid + ATP + CoA => (R)-3-Hydroxydodecanoyl-CoA + AMP + Diphosphate | cytosol | 6.2.1.3 | PP_4549 or PP_4550 or PP_0763 | -
R Hydroxyacyl CoANADP oxidoreductase | 3-Oxododecanoyl-CoA + H+ + NADPH <=> (R)-3-Hydroxydodecanoyl-CoA + NADP+ | cytosol | 1.1.1.36 | PP_1914 | -
Poly 3 hydroxyalkanoate polymerase | Pre existent Polyhydroxyalkanoate granule + (R)-Hydroxydecanoyl-CoA => C100 Medium chain length aliphatic Polyhydroxyalkanote + CoA | cytosol | - | PP_5003 or PP_5005 | -
3 hydroxyacyl Coa dehydratase 3R 3 hydroxydecanoyl CoA | (R)-Hydroxydecanoyl-CoA <=> Trans-Dec-2-enoyl-CoA + H2O | cytosol | - | PP_4817 | -
R hydroxy acyl CoA thioesterase C100 | (R)-Hydroxydecanoyl-CoA + H2O => 3 hydroxydecanoic acid + CoA + H+ | cytosol | - | PP_4762 | -
R 3 Hydroxyacid Acyl CoA Synthetase C100 | 3 hydroxydecanoic acid + ATP + CoA => (R)-Hydroxydecanoyl-CoA + AMP + Diphosphate | cytosol | 6.2.1.3 | PP_4549 or PP_4550 or PP_0763 | -
3R 3 Hydroxyacyl CoANADP oxidoreductase | 3-Oxodecanoyl-CoA + H+ + NADPH <=> (R)-Hydroxydecanoyl-CoA + NADP+ | cytosol | 1.1.1.36 | PP_1914 | -
R 3 Hydroxyacid Acyl CoA Synthetase C40 | ATP + (R)-3-Hydroxybutanoate + CoA => (R)-3-Hydroxybutyryl-CoA + AMP + Diphosphate | cytosol | 6.2.1.3 | PP_4549 or PP_4550 or PP_0763 | -
Poly 3 hydroxyalkanoate polymerase R 3 Hydroxybutanoyl CoA | (R)-3-Hydroxybutyryl-CoA + Pre existent Polyhydroxyalkanoate granule => C40 Medium chain length aliphatic Polyhydroxyalcanoate + CoA | cytosol | - | PP_5003 or PP_5005 | -
3 Hydroxy 4 Acetylthiobutanoyl CoA Hydrolase | 3 Hydroxy 4 acetylthiobutanyl CoA + H2O => 3 Hydroxy 4 acetylthiobutanoic acid + CoA + H+ | cytosol | - | PP_4762 | -
3R 3 Hydroxyacyl CoANADP oxidoreductase | 3 oxo 4Z decenoyl CoA + H+ + NADPH <=> 3 Hydroxy 4Z decenoyl CoA + NADP+ | cytosol | 1.1.1.36 | PP_1914 | -
Poly 3 hydroxyalkanoate polymerase | Pre existent Polyhydroxyalkanoate granule + 3 Hydroxy 4Z decenoyl CoA => C101 Medium chain length aliphatic Polyhydroxyalkanote + CoA | cytosol | - | PP_5003 or PP_5005 | -
3 hydroxyacyl Coa dehydratase R 3 hydroxy 4Z decenyl CoA | 3 Hydroxy 4Z decenoyl CoA <=> 2 trans 4 cis decadienoyl CoA + H2O | cytosol | - | PP_4817 | -
R hydroxy phenyl acyl CoA thioesterase C101 | 3 Hydroxy 4Z decenoyl CoA + H2O => 3 Hydroxy 4Z decenic acid + CoA + H+ | cytosol | - | PP_4762 | -
R 3 Hydroxyacid Acyl CoA Synthetase C101 | 3 Hydroxy 4Z decenic acid + ATP + CoA => 3 Hydroxy 4Z decenoyl CoA + AMP + Diphosphate | cytosol | 6.2.1.3 | PP_4549 or PP_4550 or PP_0763 | -
R Hydroxyacyl CoANADP oxidoreductase | 3 oxo 6Z dodedecenyl CoA + H+ + NADPH <=> 3 hydroxy 6Z dodedecenyl CoA + NADP+ | cytosol | 1.1.1.36 | PP_1914 | -
Poly 3 hydroxyalkanoate polymerase | Pre existent Polyhydroxyalkanoate granule + 3 hydroxy 6Z dodedecenyl CoA => C121d5 Medium chain length Polyhydroxyalkanoate + CoA | cytosol | - | PP_5003 | -
3 hydroxyacyl Coa dehydratase R 3 hydroxy 6Z dodedecenyl CoA | 3 hydroxy 6Z dodedecenyl CoA <=> Trans cis dodedec 2 6 dienoyl CoA + H2O | cytosol | - | PP_4817 | -
R hydroxy acyl CoA thioesterase C121d6 | 3 hydroxy 6Z dodedecenyl CoA + H2O => 3 Hydroxydodecanoic 6 en acid + CoA + H+ | cytosol | - | PP_4762 | -
R 3 Hydroxyacid Acyl CoA Synthetase C121d6 | 3 Hydroxydodecanoic 6 en acid + ATP + CoA => 3 hydroxy 6Z dodedecenyl CoA + AMP + Diphosphate | cytosol | 6.2.1.3 | PP_4549 or PP_4550 or PP_0763 | -
R Hydroxyacyl CoANADP oxidoreductase | 3 oxo 5Z tetradecenyl CoA + H+ + NADPH <=> 3 hydroxy 5Z tetradecenyl CoA + NADP+ | cytosol | 1.1.1.36 | PP_1914 | -
Poly 3 hydroxyalkanoate polymerase | Pre existent Polyhydroxyalkanoate granule + 3 hydroxy 5Z tetradecenyl CoA => C141 Medium chain length Polyhydroxyalkanoate cis 5 + CoA | cytosol | - | PP_5003 | -
3 hydroxyacyl Coa dehydratase 3R 3 hydroxy 5Z tetradecenyl CoA | 3 hydroxy 5Z tetradecenyl CoA <=> H2O + Trans cis tetradeca 2 5 dienoyl CoA | cytosol | - | PP_4817 | -
R hydroxy acyl CoA thioesterase C141 | 3 hydroxy 5Z tetradecenyl CoA + H2O => 3 hydroxy 5Z tetradecenic acid + CoA + H+ | cytosol | - | PP_4762 | -
R 3 Hydroxyacid Acyl CoA Synthetase C141 | 3 hydroxy 5Z tetradecenic acid + ATP + CoA => 3 hydroxy 5Z tetradecenyl CoA + AMP + Diphosphate | cytosol | 6.2.1.3 | PP_4549 or PP_4550 or PP_0763 | -
R Hydroxyacyl CoANADP oxidoreductase | 3 oxo 5Z 8Z tetradec dienyl CoA + H+ + NADPH <=> 3 hydroxy 5Z 8Z tetradecedienyl CoA + NADP+ | cytosol | 1.1.1.36 | PP_1914 | -
Poly 3 hydroxyalkanoate polymerase | Pre existent Polyhydroxyalkanoate granule + 3 hydroxy 5Z 8Z tetradecedienyl CoA => C142 Medium chain length Polyhydroxyalkanoate + CoA | cytosol | - | PP_5003 | -
3 hydroxyacyl Coa dehydratase 3R 3 hydroxy 5Z 8Z tetradecedienyl CoA | 3 hydroxy 5Z 8Z tetradecedienyl CoA <=> H2O + Trans cis cis tetradec 2 5 8 trienoyl CoA | cytosol | - | PP_4817 | -
R hydroxy acyl CoA thioesterase C142 | 3 hydroxy 5Z 8Z tetradecedienyl CoA + H2O => 3 hydroxy 5Z 8Z tetradecedienic acid + CoA + H+ | cytosol | - | PP_4762 | -
R 3 Hydroxyacid Acyl CoA Synthetase C142 | 3 hydroxy 5Z 8Z tetradecedienic acid + ATP + CoA => 3 hydroxy 5Z 8Z tetradecedienyl CoA + AMP + Diphosphate | cytosol | 6.2.1.3 | PP_4549 or PP_4550 or PP_0763 | -
3R 3 Hydroxyacyl CoANADP oxidoreductase | 3 oxoheptanoyl CoA + H+ + NADPH <=> 3 Hydroxyheptanoyl CoA + NADP+ | cytosol | 1.1.1.36 | PP_1914 | -
Poly 3 hydroxyalkanoate polymerase R 3 Hydroxyheptanoyl CoA | Pre existent Polyhydroxyalkanoate granule + 3 Hydroxyheptanoyl CoA => C70 Medium chain length aliphatic Polyhydroxyalkanoate + CoA | cytosol | - | PP_5005 or PP_5003 | -
3 hydroxyacyl Coa dehydratase 3R 3 hydroxyheptanoyl CoA | 3 Hydroxyheptanoyl CoA <=> H2O + Hep 2 enoyl CoA | cytosol | - | PP_4817 or PP_4552 | -
R hydroxy acyl CoA thioesterase C70 | 3 Hydroxyheptanoyl CoA + H2O => 3 hydroxyheptanoic acid + CoA + H+ | cytosol | - | PP_4762 | -
R 3 Hydroxyacid Acyl CoA Synthetase C70 | 3 hydroxyheptanoic acid + ATP + CoA => 3 Hydroxyheptanoyl CoA + AMP + Diphosphate | cytosol | 6.2.1.3 | PP_4549 or PP_4550 or PP_0763 | -
3R 3 Hydroxyacyl CoANADP oxidoreductase | 3 Oxononanoyl CoA + H+ + NADPH <=> 3 Hydroxynonanoyl CoA + NADP+ | cytosol | 1.1.1.36 | PP_1914 | -
Poly 3 hydroxyalkanoate polymerase R 3 Hydroxynonanoyl CoA | Pre existent Polyhydroxyalkanoate granule + 3 Hydroxynonanoyl CoA => C90 Medium chain length aliphatic Polyhydroxyalkanoate + CoA | cytosol | - | PP_5005 or PP_5003 | -
3 hydroxyacyl Coa dehydratase 3R 3 hydroxynonanoyl CoA | 3 Hydroxynonanoyl CoA <=> H2O + Nona 2 enoyl CoA | cytosol | - | PP_4817 or PP_4552 | -
R hydroxy acyl CoA thioesterase C90 | 3 Hydroxynonanoyl CoA + H2O => 3 hydroxynonanoic acid + CoA + H+ | cytosol | - | PP_4762 | -
R 3 Hydroxyacid Acyl CoA Synthetase C90 | 3 hydroxynonanoic acid + ATP + CoA => 3 Hydroxynonanoyl CoA + AMP + Diphosphate | cytosol | 6.2.1.3 | PP_4549 or PP_4550 or PP_0763 | -
R Hydroxyacyl CoANADP oxidoreductase | 3 Oxophenyldecanoyl CoA + H+ + NADPH <=> 3 Hydroxyphenyldecanoyl CoA + NADP+ | cytosol | 1.1.1.36 | PP_1914 | -
Poly 3 hydroxyalkanoate polymerase R 3 Hydroxyphenyldecanoyl CoA | Pre existent Polyhydroxyalkanoate granule + 3 Hydroxyphenyldecanoyl CoA => C100 Medium chain length phenyl Polyhydroxyalkanoate + CoA | cytosol | - | PP_5003 | -
3 hydroxyacyl Coa dehydratase 3R 3 hydroxyphenyldecanoyl CoA | 3 Hydroxyphenyldecanoyl CoA <=> H2O + Phenyl deca 2 enoyl CoA | cytosol | - | PP_4817 | -
R hydroxy phenyl acyl CoA thioesterase Phenyl C100 | 3 Hydroxyphenyldecanoyl CoA + H2O => 3 Hydroxy 10 phenyldecanoic acid + CoA + H+ | cytosol | - | PP_4762 | -
R 3 Hydroxyacid Acyl CoA Synthetase Phenyl C100 | 3 Hydroxy 10 phenyldecanoic acid + ATP + CoA => 3 Hydroxyphenyldecanoyl CoA + AMP + Diphosphate | cytosol | 6.2.1.3 | PP_4549 or PP_4550 | -
R Hydroxyacyl CoANADP oxidoreductase | 3 Oxophenylbutanoyl CoA + H+ + NADPH <=> 3 Hydroxyphenylbutanoyl CoA + NADP+ | cytosol | 1.1.1.36 | PP_1914 | -
Poly 3 hydroxyalkanoate polymerase R 3 Hydroxyphenylbutyryl CoA | Pre existent Polyhydroxyalkanoate granule + 3 Hydroxyphenylbutanoyl CoA => C40 Medium chain length phenyl Polyhydroxyalkanoate + CoA | cytosol | - | PP_5003 | -
3 hydroxyacyl Coa dehydratase 3R 3 hydroxyphenylbutanoyl CoA | 3 Hydroxyphenylbutanoyl CoA <=> H2O + 4 Phenyl but 2 enoyl CoA | cytosol | - | PP_4817 | -
R hydroxy phenyl acyl CoA thioesterase Phenyl C40 | 3 Hydroxyphenylbutanoyl CoA + H2O => 3 Hydroxyphenylbutanoic acid + CoA + H+ | cytosol | - | PP_4762 | -
R 3 Hydroxyacid Acyl CoA Synthetase Phenyl C40 | 3 Hydroxyphenylbutanoic acid + ATP + CoA => 3 Hydroxyphenylbutanoyl CoA + AMP + Diphosphate | cytosol | 6.2.1.3 | PP_4549 or PP_4550 | -
R Hydroxyacyl CoANADP oxidoreductase | 3 Oxophenylpentanoyl CoA + H+ + NADPH <=> 3 Hydroxyphenylpentanoyl CoA + NADP+ | cytosol | 1.1.1.36 | PP_1914 | -
Poly 3 hydroxyalkanoate polymerase R 3 Hydroxyphenylpentanoyl CoA | Pre existent Polyhydroxyalkanoate granule + 3 Hydroxyphenylpentanoyl CoA => C50 Medium chaing length phenyl Polyhydroxyalkanoate + CoA | cytosol | - | PP_5005 or PP_5003 | -
3 hydroxyacyl Coa dehydratase 3R 3 hydroxyphenylpentanoyl CoA | 3 Hydroxyphenylpentanoyl CoA <=> H2O + Phenyl pent 2 enoyl CoA | cytosol | - | PP_4817 or PP_4552 | -
R hydroxy phenyl acyl CoA thioesterase Phenyl C50 | 3 Hydroxyphenylpentanoyl CoA + H2O => 3 Hydroxy 5 phenylpentanoic acic + CoA + H+ | cytosol | - | PP_4762 | -
R 3 Hydroxyacid Acyl CoA Synthetase Phenyl C50 | 3 Hydroxy 5 phenylpentanoic acic + ATP + CoA => 3 Hydroxyphenylpentanoyl CoA + AMP + Diphosphate | cytosol | 6.2.1.3 | PP_4549 or PP_4550 | -
R Hydroxyacyl CoANADP oxidoreductase | 3 Oxophenylhexanoyl CoA + H+ + NADPH <=> 3 Hydroxyphenylhexanoyl CoA + NADP+ | cytosol | 1.1.1.36 | PP_1914 | -
Poly 3 hydroxyalkanoate polymerase R 3 Hydroxyphenylhexanoyl CoA | Pre existent Polyhydroxyalkanoate granule + 3 Hydroxyphenylhexanoyl CoA => C60 Medium chaing length phenyl Polyhydroxyalkanoate + CoA | cytosol | - | PP_5003 | -
3 hydroxyacyl Coa dehydratase 3R 3 hydroxyphenylhexanoyl CoA | 3 Hydroxyphenylhexanoyl CoA <=> H2O + Phenyl hexa 2 enoyl CoA | cytosol | - | PP_4817 or PP_4552 | -
R hydroxy phenyl acyl CoA thioesterase Phenyl C60 | 3 Hydroxyphenylhexanoyl CoA + H2O => 3 Hydroxy 6 phenylhexanoic acid + CoA + H+ | cytosol | - | PP_4762 | -
R 3 Hydroxyacid Acyl CoA Synthetase Phenyl C60 | 3 Hydroxy 6 phenylhexanoic acid + ATP + CoA => 3 Hydroxyphenylhexanoyl CoA + AMP + Diphosphate | cytosol | 6.2.1.3 | PP_4549 or PP_4550 | -
R Hydroxyacyl CoANADP oxidoreductase | 3 Oxophenylheptanoyl CoA + H+ + NADPH <=> 3 Hydroxyphenylheptanoyl CoA + NADP+ | cytosol | 1.1.1.36 | PP_1914 | -
Poly 3 hydroxyalkanoate polymerase R 3 Hydroxyphenylheptanoyl CoA | Pre existent Polyhydroxyalkanoate granule + 3 Hydroxyphenylheptanoyl CoA => C70 Medium chain length phenyl Polyhydroxyalkanoate + CoA | cytosol | - | PP_5003 | -
3 hydroxyacyl Coa dehydratase 3R 3 hydroxyphenylheptanoyl CoA | 3 Hydroxyphenylheptanoyl CoA <=> H2O + Phenyl hepta 2 enoyl CoA | cytosol | - | PP_4817 or PP_4552 | -
R hydroxy phenyl acyl CoA thioesterase Phenyl C70 | 3 Hydroxyphenylheptanoyl CoA + H2O => 3 Hydroxy 7 phenylheptanoic acid + CoA + H+ | cytosol | - | PP_4762 | -
R 3 Hydroxyacid Acyl CoA Synthetase Phenyl C70 | 3 Hydroxy 7 phenylheptanoic acid + ATP + CoA => 3 Hydroxyphenylheptanoyl CoA + AMP + Diphosphate | cytosol | 6.2.1.3 | PP_4549 or PP_4550 | -
R Hydroxyacyl CoANADP oxidoreductase | 3 Oxophenyloctanoyl CoA + H+ + NADPH <=> 3 Hydroxyphenyloctanoyl CoA + NADP+ | cytosol | 1.1.1.36 | PP_1914 | -
Poly 3 hydroxyalkanoate polymerase R 3 Hydroxyphenyloctanoyl CoA | Pre existent Polyhydroxyalkanoate granule + 3 Hydroxyphenyloctanoyl CoA => C80 Medium chain length phenyl Polyhydroxyalkanoate + CoA | cytosol | - | PP_5003 | -
3 hydroxyacyl Coa dehydratase 3R 3 hydroxyphenyloctanoyl CoA | 3 Hydroxyphenyloctanoyl CoA <=> H2O + Phenyl octa 2 enoyl CoA | cytosol | - | PP_4817 or PP_4552 | -
R hydroxy phenyl acyl CoA thioesterase Phenyl C80 | 3 Hydroxyphenyloctanoyl CoA + H2O => 3 Hydroxy 8 phenyloctanoic acid + CoA + H+ | cytosol | - | PP_4762 | -
R 3 Hydroxyacid Acyl CoA Synthetase Phenyl C80 | 3 Hydroxy 8 phenyloctanoic acid + ATP + CoA => 3 Hydroxyphenyloctanoyl CoA + AMP + Diphosphate | cytosol | 6.2.1.3 | PP_4549 or PP_4550 | -
R Hydroxyacyl CoANADP oxidoreductase | 3 Oxophenylnonanoyl CoA + H+ + NADPH <=> 3 Hydroxyphenylnonanoyl CoA + NADP+ | cytosol | 1.1.1.36 | PP_1914 | -
Poly 3 hydroxyalkanoate polymerase R 3 Hydroxyphenylnonanoyl CoA | Pre existent Polyhydroxyalkanoate granule + 3 Hydroxyphenylnonanoyl CoA => C90 Medium chain length phenyl Polyhydroxyalkanoate + CoA | cytosol | - | PP_5003 | -
3 hydroxyacyl Coa dehydratase 3R 3 hydroxyphenylnonanoyl CoA | 3 Hydroxyphenylnonanoyl CoA <=> H2O + Phenyl nona 2 enoyl CoA | cytosol | - | PP_4817 or PP_4552 | -
R hydroxy phenyl acyl CoA thioesterase Phenyl C90 | 3 Hydroxyphenylnonanoyl CoA + H2O => 3 Hydroxy 9 phenylnonanoic acid + CoA + H+ | cytosol | - | PP_4762 | -
R 3 Hydroxyacid Acyl CoA Synthetase Phenyl C90 | 3 Hydroxy 9 phenylnonanoic acid + ATP + CoA => 3 Hydroxyphenylnonanoyl CoA + AMP + Diphosphate | cytosol | 6.2.1.3 | PP_4549 or PP_4550 | -
R Hydroxyacyl CoANADP oxidoreductase | 3 Oxo 6 acetylthiohexanoyl CoA + H+ + NADPH <=> 3 Hydroxy 6 acetylthiohexanoyl CoA + NADP+ | cytosol | 1.1.1.36 | PP_1914 | -
Poly 3 hydroxyalkanoate polymerase R 3 Hydroxyacetylthiohexanoyl CoA | Pre existent Polyhydroxyalkanoate granule + 3 Hydroxy 6 acetylthiohexanoyl CoA => C60 Medium chain length acetylthio Polyhydroxyalkanoate + CoA | cytosol | - | PP_5003 or PP_5005 | -
3 hydroxyacyl Coa dehydratase 3R 3 hydroxy 6 acetylthiohexanoyl CoA | 3 Hydroxy 6 acetylthiohexanoyl CoA <=> 6 acetylthiohex 2 enoyl CoA + H2O | cytosol | - | PP_4817 or PP_4552 | -
R hydroxy acetylthio acyl CoA thioesterase Acetylthio C60 | 3 Hydroxy 6 acetylthiohexanoyl CoA + H2O => 3 Hydroxy 6acetylthiohexanoic acid + CoA + H+ | cytosol | - | PP_4762 | -
R 3 Hydroxyacid Acyl CoA Synthetase Acetylthio C60 | 3 Hydroxy 6acetylthiohexanoic acid + ATP + CoA => 3 Hydroxy 6 acetylthiohexanoyl CoA + AMP + Diphosphate | cytosol | 6.2.1.3 | PP_4549 or PP_4550 | -
R 3 Hydroxyacid Acyl CoA Synthetase C160 | 3 Hydroxyhexadecanoic acid + ATP + CoA => 3 Hydroxyhexadecanoyl CoA + AMP + Diphosphate | cytosol | 6.2.1.3 | PP_0763 or PP_4549 or PP_4550 | -
3 hydroxyacyl Coa dehydratase 3R 3 hydroxyhexadecanoyl CoA | 3 Hydroxyhexadecanoyl CoA <=> H2O + Trans-Hexadec-2-enoyl-CoA | cytosol | - | PP_4817 | -
R hydroxy acyl CoA thioesterase C160 | 3 Hydroxyhexadecanoyl CoA + H2O => 3 Hydroxyhexadecanoic acid + CoA + H+ | cytosol | - | PP_4762 | -
R 3 Hydroxyacid Acyl CoA Synthetase C50 | 3 Hydroxypentanoic acid + ATP + CoA => 3 Hydroxpypentoyl CoA + AMP + Diphosphate | cytosol | 6.2.1.3 | PP_4549 or PP_4550 or PP_0763 | -
Poly 3 hydroxyalkanoate polymerase R 3 Hydroxypentanoyl CoA | Pre existent Polyhydroxyalkanoate granule + 3 Hydroxpypentoyl CoA => C50 Medium chain length aliphatic Polyhydroxyalkanoate + CoA | cytosol | - | PP_5005 or PP_5003 | -
3 hydroxyacyl Coa dehydratase 3R 3 hydroxypentanoyl CoA | 3 Hydroxpypentoyl CoA <=> H2O + Pent-2-enoyl-CoA | cytosol | - | PP_4817 or PP_4552 | -
R hydroxy acyl CoA thioesterase C50 | 3 Hydroxpypentoyl CoA + H2O => 3 Hydroxypentanoic acid + CoA + H+ | cytosol | - | PP_4762 | -
R 3 Hydroxyacid Acyl CoA Synthetase Acetylthio C40 | 3 Hydroxy 4 acetylthiobutanoic acid + ATP + CoA => 3 Hydroxy 4 acetylthiobutanyl CoA + AMP + Diphosphate | cytosol | 6.2.1.3 | PP_4549 or PP_4550 | -
Poly 3 hydroxyalkanoate polymerase R 3 Hydroxyacetylthiobutanoyl CoA | Pre existent Polyhydroxyalkanoate granule + 3 Hydroxy 4 acetylthiobutanyl CoA => C40 Medium chain length acetylthio Polyhydroxyalkanoate + CoA | cytosol | - | PP_5003 or PP_5005 | -
3 hydroxyacyl Coa dehydratase 3R 3 hydroxy 4 acetylthiobutanoyl CoA | 3 Hydroxy 4 acetylthiobutanyl CoA <=> 4 acetylthiobut 2 enoyl CoA + H2O | cytosol | - | PP_4817 | -
R hydroxy acetylthio acyl CoA thioesterase Acetylthio C40 | 3 Hydroxy 4 acetylthiobutanyl CoA + H2O => 3 Hydroxy 4 acetylthiobutanoic acid + CoA + H+ | cytosol | - | PP_4762 | -